SRR9205914.asm1 (Gibbons-Lab/2021_microbiome_course_data): Nicotinate and nicotinamide metabolism
Organism: an organism or community that the file does not name
3 reactions and 1 gene.
The model file names no subsystems; reactions are grouped by the subsystem or pathway that their identifiers have in BiGG, VMH, KEGG or MetaCyc, so a group may be only a fragment of its pathway.

reaction | equation | compartment | EC | gene rule | PMID
L-aspartate oxidase | L-Aspartate + NAD+ -> 2 H+ + Iminoaspartate + NADH | cytosol | 1.4.1.21 | k141_64_295 | -
L-aspartate oxidase | L-Aspartate + NADP+ -> 2 H+ + Iminoaspartate + NADPH | cytosol | 1.4.1.21 | k141_64_295 | -
NAPRTase (rev) | H+ + Nicotinate + 5-Phospho-alpha-D-ribose 1-diphosphate <-> Nicotinate D-ribonucleotide + Diphosphate | cytosol | 2.4.2.11 | - | -